# Cardiolipin Biosynthesis CL(16:0/16:0/20:4(5Z,8Z,11Z,14Z)/18:2(9Z,12Z)) (SMP0068469, PW069482)

Organism: Mus musculus
Category: Metabolic

## Summary
Cardiolipin (CL) is an important component of the inner mitochondrial membrane where it constitutes about 20% of the total lipid composition. It is essential for the optimal function of numerous enzymes that are involved in mitochondrial energy metabolism (Wikipedia). Cardiolipin biosynthesis occurs mainly in the mitochondria, but there also exists an alternative synthesis route for CDP-diacylglycerol that takes place in the endoplasmic reticulum. This second route may supplement this pathway. All membrane-localized enzymes are coloured dark green in the image. First, dihydroxyacetone phosphate (or glycerone phosphate) from glycolysis is used by the cytosolic enzyme glycerol-3-phosphate dehydrogenase [NAD(+)] to synthesize sn-glycerol 3-phosphate. Second, the mitochondrial outer membrane enzyme glycerol-3-phosphate acyltransferase esterifies an acyl-group to the sn-1 position of sn-glycerol 3-phosphate to form 1-acyl-sn-glycerol 3-phosphate (lysophosphatidic acid or LPA). Third, the enzyme 1-acyl-sn-glycerol-3-phosphate acyltransferase converts LPA into phosphatidic acid (PA or 1,2-diacyl-sn-glycerol 3-phosphate) by esterifying an acyl-group to the sn-2 position of the glycerol backbone. PA is then transferred to the inner mitochondrial membrane to continue cardiolipin synthesis. Fourth, magnesium-dependent phosphatidate cytidylyltransferase catalyzes the conversion of PA into CDP-diacylglycerol. Fifth, CDP-diacylglycerol--glycerol-3-phosphate 3-phosphatidyltransferase synthesizes phosphatidylglycerophosphate (PGP). Sixth, phosphatidylglycerophosphatase and protein-tyrosine phosphatase dephosphorylates PGP to form phosphatidylglycerol (PG). Last, cardiolipin synthase catalyzes the synthesis of cardiolipin by transferring a phosphatidyl group from a second CDP-diacylglycerol to PG. It requires a divalent metal cation cofactor.

## Proteins
Glycerol-3-phosphate acyltransferase 1, mitochondrial (Gpam, Q61586); Phosphatidylglycerophosphatase and protein-tyrosine phosphatase 1 (Ptpmt1, Q66GT5); CDP-diacylglycerol--glycerol-3-phosphate 3-phosphatidyltransferase, mitochondrial (Pgs1, Q8BHF7); Phosphatidate cytidylyltransferase 2 (Cds2, Q99L43); 1-acyl-sn-glycerol-3-phosphate acyltransferase epsilon (Agpat5, Q9D1E8); Cardiolipin synthase (CMP-forming) (Crls1, Q80ZM8); Glycerol-3-phosphate dehydrogenase [NAD(+)], cytoplasmic (Gpd1, P13707)

## Metabolites
CDP-DG(16:0/16:0); CDP-DG(20:4(5Z,8Z,11Z,14Z)/18:2(9Z,12Z)); CL(16:0/16:0/20:4(5Z,8Z,11Z,14Z)/18:2(9Z,12Z)); Coenzyme A; Cytidine monophosphate; Cytidine triphosphate; Dihydroxyacetone phosphate; Glycerol 3-phosphate; Hydrogen Ion; LPA(16:0/0:0); NAD; NADH; PA(16:0/16:0); PG(16:0/16:0); PGP(16:0/16:0); Palmityl-CoA; Phosphate; Pyrophosphate; Water

## Steps
1. NADH + Dihydroxyacetone phosphate + Hydrogen Ion => NAD + Glycerol 3-phosphate; catalysed by Glycerol-3-phosphate dehydrogenase [NAD(+)], cytoplasmic (Gpd1)
2. Palmityl-CoA + Glycerol 3-phosphate => Coenzyme A + LPA(16:0/0:0); catalysed by Glycerol-3-phosphate acyltransferase 1, mitochondrial (Gpam)
3. Palmityl-CoA + LPA(16:0/0:0) => Coenzyme A + PA(16:0/16:0); catalysed by 1-acyl-sn-glycerol-3-phosphate acyltransferase epsilon (Agpat5)
4. Transport: PA(16:0/16:0) [Mitochondrial Outer Membrane] => PA(16:0/16:0) [Mitochondrial Inner Membrane]
5. Cytidine triphosphate + PA(16:0/16:0) => Pyrophosphate + CDP-DG(16:0/16:0); catalysed by Phosphatidate cytidylyltransferase 2 (Cds2); EC 2.7.7.41
6. Glycerol 3-phosphate + CDP-DG(16:0/16:0) => Cytidine monophosphate + PGP(16:0/16:0); catalysed by CDP-diacylglycerol--glycerol-3-phosphate 3-phosphatidyltransferase, mitochondrial (Pgs1); EC 2.7.8.5
7. Water + PGP(16:0/16:0) => PG(16:0/16:0) + Phosphate; catalysed by Phosphatidylglycerophosphatase and protein-tyrosine phosphatase 1 (Ptpmt1)
8. CDP-DG(20:4(5Z,8Z,11Z,14Z)/18:2(9Z,12Z)) + PG(16:0/16:0) => Cytidine monophosphate + CL(16:0/16:0/20:4(5Z,8Z,11Z,14Z)/18:2(9Z,12Z)); catalysed by Cardiolipin synthase (CMP-forming) (Crls1)

## Linked pathways
Glycolysis via Dihydroxyacetone phosphate